ML_bin_25_pep (JianfengLiu1/Biohydrogen_GEMs_iMeta), a genome-scale metabolic model of an organism or community that the file does not name: subsystems with one or two reactions
The model file names no subsystems; reactions are grouped by the subsystem or pathway that their identifiers have in BiGG, VMH, KEGG or MetaCyc, so a group may be only a fragment of its pathway.

Alternate Carbon
1. 1,3-propanediol dehydrogenase
   H+ + L-Lactaldehyde + Nicotinamide adenine dinucleotide phosphate - reduced <=> 1,3-Propanediol + Nicotinamide adenine dinucleotide phosphate  (cytosol)
   Genes: ML_bin_25_GM000996

Pantothenate and CoA biosynthesis
1. 2-dehydropantoate formaldehyde-lyase (3-methyl-2-oxobutanoate-forming), EC 2.1.2.11, 4.1.2.12
   2-Dehydropantoate <=> 3-Methyl-2-oxobutanoate + Formaldehyde  (cytosol)
   Genes: ML_bin_25_GM002109

Cofactor and Prosthetic Group Biosynthesis, Thiamine Metabolism
1. 4 hydroxy benzyl alcohol dehydrogenase
   4-Hydroxy-benzyl alcohol + Nicotinamide adenine dinucleotide <=> 4-Hydroxybenzaldehyde + H+ + Nicotinamide adenine dinucleotide - reduced  (cytosol)

Alanine, aspartate and glutamate metabolism
1. A4GA
   4-Aminobutanoate + Glyoxylate => Glycine + Succinic semialdehyde  (cytosol)

Propanoate metabolism
1. Acetyl-CoA synthase (propionate), EC 6.2.1.17
   ATP + Coenzyme A + Propionate (n-C3:0) => AMP + Propanoyl-CoA + Diphosphate  (cytosol)
   Genes: ML_bin_25_GM000796
2. Propionyl-CoA carboxylase, EC 6.4.1.3
   ATP + Bicarbonate + Propanoyl-CoA => ADP + H+ + (S)-Methylmalonyl-CoA + Phosphate  (cytosol)
   Genes: ML_bin_25_GM001934

Alternate Carbon, Butanediol Metabolism
1. Acetoin dehydrogenase
   R Acetoin + Coenzyme A + Nicotinamide adenine dinucleotide => Acetaldehyde + Acetyl-CoA + H+ + Nicotinamide adenine dinucleotide - reduced  (cytosol)
   Genes: ML_bin_25_GM002733

Nucleotides
1. Adenylate kinase (d form)
   DAMP + DATP <=> 2 DADP  (cytosol)
   Genes: ML_bin_25_GM000280
2. Sulfate adenylyltransferase, EC 2.7.7.4
   ATP + H+ + Sulfate => Adenosine 5'-phosphosulfate + Diphosphate  (cytosol)
   Genes: ML_bin_25_GM001686 and ML_bin_25_GM001687

Purine metabolism (De novo)
1. Phosphoribosylaminoimidazole carboxylase  ATP dependent
   5-amino-1-(5-phospho-D-ribosyl)imidazole + ATP + CO2 + H2O => 5-amino-1-(5-phospho-D-ribosyl)imidazole-4-carboxylate + ADP + 2 H+ + Phosphate  (cytosol)
   Genes: ML_bin_25_GM000277

IMP Biosynthesis
1. Phosphoribosylaminoimidazole carboxylase, EC 4.1.1.21
   5-amino-1-(5-phospho-D-ribosyl)imidazole + CO2 <=> 5-amino-1-(5-phospho-D-ribosyl)imidazole-4-carboxylate + H+  (cytosol)
   Genes: ML_bin_25_GM000277

Transport, ABC system
1. L Alaninylglutamate  LalaLglu  transport via ABC system  periplasm
   L-alanine-L-glutamate [periplasm] + ATP [cytosol] + H2O [cytosol] => L-alanine-L-glutamate [cytosol] + ADP [cytosol] + H+ [cytosol] + Phosphate [cytosol]
   Genes: ML_bin_25_GM000422
2. Carnosine transport via ABC system  periplasm
   ATP [cytosol] + L-Carnosine [periplasm] + H2O [cytosol] => ADP [cytosol] + L-Carnosine [cytosol] + H+ [cytosol] + Phosphate [cytosol]
   Genes: ML_bin_25_GM000422

Cofactor and Prosthetic Group Biosynthesis, Pantothenate and CoA Biosynthesis
1. ATP:pantetheine-4'-phosphate adenylyltransferase, EC 2.7.7.3
   ATP + H+ + Pantetheine 4'-phosphate => Dephospho-CoA + Diphosphate  (cytosol)
   Genes: ML_bin_25_GM001729

Sulfur metabolism
1. Adenosine 5'-phosphosulfate reductase;, EC 1.8.4.10
   Adenosine 5'-phosphosulfate + Reduced thioredoxin => AMP + 2 H+ + Sulfite + Oxidized thioredoxin  (cytosol)
   Genes: ML_bin_25_GM000385
2. Thiosulfate Reductase, EC 2.8.1.3
   Oxidized glutathione + Hydrogen sulfide + Sulfite => 2 Reduced glutathione + Thiosulfate  (cytosol)

Nicotinate and nicotinamide metabolism
1. L-aspartate oxidase, EC 1.4.1.21
   L-Aspartate + Nicotinamide adenine dinucleotide => 2 H+ + Iminoaspartate + Nicotinamide adenine dinucleotide - reduced  (cytosol)
   Genes: ML_bin_25_GM001015

arsenate detoxification II
1. Arsenate reductase (thioredoxin), EC 1.20.4.1, 1.20.4.4
   Arsenate + Reduced thioredoxin + 2 H+ => Arsenite + H2O + Oxidized thioredoxin  (cytosol)
   Genes: ML_bin_25_GM001806

Coenzymes and prosthetic groups
1. Biotin synthase, EC 2.8.1.6
   Dethiobiotin + 2 Sulfur => Biotin + Hydrogen sulfide  (cytosol)

ROS Detoxification
1. Catalase, EC 1.11.1.21, 1.11.1.6
   2 Hydrogen peroxide => 2 H2O + O2  (cytosol)
   Genes: ML_bin_25_GM000115
2. Superoxide dismutase, EC 1.15.1.1
   2 H+ + 2 Superoxide anion => Hydrogen peroxide + O2  (cytosol)
   Genes: ML_bin_25_GM000134 or ML_bin_25_GM001598

Glyoxylate and dicarboxylate metabolism
1. 2-dehydro-3-deoxy-phosphogluconate aldolase, EC 4.1.3.16, 4.1.3.42
   4 Hydroxy 2 oxoglutarate <=> Glyoxylate + Pyruvate  (cytosol)
   Genes: ML_bin_25_GM001602 and ML_bin_25_GM002501
2. (3R)-3-Hydroxybutanoyl-CoA hydro-lyase, EC 4.2.1.55
   (R)-3-Hydroxybutyryl-CoA <=> Crotonoyl-CoA + H2O  (cytosol)
   Genes: ML_bin_25_GM000064

Lysine biosynthesis
1. Dihydrodipicolinate reductase (NADH) reversible, EC 1.3.1.26
   2,3-Dihydrodipicolinate + H+ + Nicotinamide adenine dinucleotide - reduced => Nicotinamide adenine dinucleotide + 2,3,4,5-Tetrahydrodipicolinate  (cytosol)

Folate biosynthesis
1. Dihydroneopterin aldolase
   Dihydroneopterin => 2 Amino 4 hydroxy 6 hydroxymethyl 7 8 dihydropteridine + Glycolaldehyde  (cytosol)
2. PABB, EC 2.6.1.85
   Chorismate + Ammonium => 4-amino-4-deoxychorismate + H2O  (cytosol)
   Genes: ML_bin_25_GM000647

Pyrimidine catabolism
1. Dihydropyrimidinase (5,6-dihydrouracil), EC 3.5.2.2
   5,6-dihydrouracil + H2O => N-Carbamoyl-beta-alanine + H+  (cytosol)
   Genes: ML_bin_25_GM001186
2. Dihydrouracil dehydrogenase (NADP), EC 1.3.1.2
   5,6-dihydrouracil + Nicotinamide adenine dinucleotide phosphate <=> H+ + Nicotinamide adenine dinucleotide phosphate - reduced + Uracil  (cytosol)

Alternate Carbon and Nitrogen source, D Amino acids Metabolism
1. Methionine racemase
   L-Methionine <=> D-Methionine  (cytosol)

Terpenoid backbone biosynthesis
1. 1-hydroxy-2-methyl-2-(E)-butenyl 4-diphosphate reductase (dmpp), EC 1.17.1.2
   1-hydroxy-2-methyl-2-(E)-butenyl 4-diphosphate + H+ + Nicotinamide adenine dinucleotide phosphate - reduced => Dimethylallyl diphosphate + H2O + Nicotinamide adenine dinucleotide phosphate  (cytosol)
   Genes: ML_bin_25_GM000405
2. 1-hydroxy-2-methyl-2-(E)-butenyl 4-diphosphate reductase (ipdp), EC 1.17.1.2
   1-hydroxy-2-methyl-2-(E)-butenyl 4-diphosphate + H+ + Nicotinamide adenine dinucleotide phosphate - reduced => H2O + Isopentenyl diphosphate + Nicotinamide adenine dinucleotide phosphate  (cytosol)
   Genes: ML_bin_25_GM000405

Energy Metabolism
1. Menaquinone:FAD oxidoreductase
   Flavin adenine dinucleotide reduced + Menaquinone 8 => Flavin adenine dinucleotide oxidized + Menaquinol 8  (cytosol)
   Genes: ML_bin_25_GM000902 or (ML_bin_25_GM000902 and ML_bin_25_GM002148) or (ML_bin_25_GM000902 and ML_bin_25_GM002149)

Beta oxidation of unsaturated fatty acids
1. FAD_14
   Coenzyme A + Flavin adenine dinucleotide oxidized + H2O + Nicotinamide adenine dinucleotide + Octadecenoyl-CoA (n-C18:1CoA) => Acetyl-CoA + Flavin adenine dinucleotide reduced + H+ + Hexadecenoyl-CoA (n-C16:1CoA) + Nicotinamide adenine dinucleotide - reduced  (cytosol)

Transport, solvent extrusion
1. Formaldehyde extrusion pump
   Formaldehyde [cytosol] + H+ [periplasm] => Formaldehyde [extracellular space] + H+ [cytosol]
   Genes: ML_bin_25_GM000636
2. Indole transport out via proton antiport  cytosolexternal
   H+ [periplasm] + Indole [cytosol] => H+ [cytosol] + Indole [extracellular space]
   Genes: ML_bin_25_GM001655

Fatty Acid Metabolism
1. Fatty acid oxidation (n-C16:0)
   ATP + 8 Coenzyme A + 7 Flavin adenine dinucleotide oxidized + 7 H2O + Hexadecanoate (n-C16:0) + 7 Nicotinamide adenine dinucleotide => 8 Acetyl-CoA + AMP + 7 Flavin adenine dinucleotide reduced + 7 H+ + 7 Nicotinamide adenine dinucleotide - reduced + Diphosphate  (cytosol)

Iron uptake and metabolism
1. Ferripyoverdine complex formation  P putida KT2440 specific
   Iron (Fe3+) + Pyoverdine P putida specific <=> Ferrypyoverdine P putida KT2440 specific  (extracellular space)
   Genes: none (spontaneous)

Oxidoreduction of electron transfer metabolites
1. FNRR3
   Oxidized ferredoxin + Hydrogen => Reduced ferredoxin + 2 H+  (cytosol)
   Genes: ML_bin_25_GM002292
2. NADH dehydrogenase (ubiquinone-8 & 3.5 protons), EC 1.6.5.3
   4.5 H+ [cytosol] + Nicotinamide adenine dinucleotide - reduced [cytosol] + Ubiquinone-8 [cytosol] => 3.5 H+ [extracellular space] + Nicotinamide adenine dinucleotide [cytosol] + Ubiquinol-8 [cytosol]
   Genes: ML_bin_25_GM001815 and ML_bin_25_GM002321

Central Metabolism
1. Fumarate reductase / succinate dehydrogenase (irreversible) (periplasmic, membrane potential dissipating)
   2 H+ [periplasm] + Menaquinone 8 [cytosol] + Succinate [cytosol] => Fumarate [cytosol] + 2 H+ [cytosol] + Menaquinol 8 [cytosol]
   Genes: ML_bin_25_GM002095 and ML_bin_25_GM002097
2. Pyruvate,phosphate dikinase., EC 2.7.9.1
   ATP + Phosphate + Pyruvate => AMP + H+ + Phosphoenolpyruvate + Diphosphate  (cytosol)
   Genes: ML_bin_25_GM001173

TCA cycle
1. FRD5, EC 1.3.99.1
   Fumarate + Menaquinol 6 => Menaquinone 6 + Succinate  (cytosol)
2. Pyruvate dehydrogenase (dihydrolipoamide dehydrogenase) reversible, EC 1.8.1.4
   Dihydrolipoamide + Nicotinamide adenine dinucleotide => H+ + Lipoamide + Nicotinamide adenine dinucleotide - reduced  (cytosol)
   Genes: ML_bin_25_GM001482

Glycine, serine and threonine metabolism
1. Glycine-cleavage complex, EC 1.4.4.2
   Glycine + H+ + Lipoylprotein S2X => S Aminomethyldihydrolipoylprotein CH6NS2X + CO2  (cytosol)
   Genes: ML_bin_25_GM000544 or ML_bin_25_GM001343 or ML_bin_25_GM001482 or (ML_bin_25_GM000356 and ML_bin_25_GM001482)
2. Serine racemase, EC 5.1.1.10, 5.1.1.18
   L-Serine <=> D-Serine  (cytosol)
   Genes: ML_bin_25_GM001080

One carbon pool by folate
1. Glycine cleavage complex, EC 2.1.2.10
   S Aminomethyldihydrolipoylprotein CH6NS2X + 5,6,7,8-Tetrahydrofolate => Dihydrolipolprotein H2S2X + 5,10-Methylenetetrahydrofolate + Ammonium  (cytosol)
   Genes: ML_bin_25_GM001343

Putative Transporters
1. 4-aminobutyrate/glutamate antiport
   4-Aminobutanoate [cytosol] + L-Glutamate [extracellular space] <=> 4-Aminobutanoate [extracellular space] + L-Glutamate [cytosol]

Glutathione metabolism
1. Glutathione peridoxase, EC 1.11.1.9
   2 Reduced glutathione + Hydrogen peroxide => Oxidized glutathione + 2 H2O  (cytosol)
   Genes: ML_bin_25_GM000924

Hydrogen production
1. Bidirectional [NiFe] Hydrogenase, EC 1.12.1.3, 1.12.1.5
   H+ + Nicotinamide adenine dinucleotide phosphate - reduced <=> Hydrogen + Nicotinamide adenine dinucleotide phosphate  (cytosol)
   Genes: ML_bin_25_GM002315 and ML_bin_25_GM002316 and ML_bin_25_GM002317 and ML_bin_25_GM002318

Nitrite metabolism
1. Hydroxylamine reductase, EC 1.7.1.10, 1.7.99.1
   2 H+ + Hydroxylamine + Nicotinamide adenine dinucleotide - reduced <=> H2O + Nicotinamide adenine dinucleotide + Ammonium  (cytosol)
   Genes: ML_bin_25_GM001719

Carbohydrate Metabolism
1. Hexokinase (D-glucose:ATP)
   ATP + D-Glucose => ADP + D-Glucose 6-phosphate + H+  (cytosol)
   Genes: ML_bin_25_GM001308
2. Hexokinase (D-fructose:ATP)
   ATP + D-Fructose => ADP + D-Fructose 6-phosphate + H+  (cytosol)
   Genes: ML_bin_25_GM001055

Sulfite metabolism
1. 3-Mercaptopyruvate:Cyanide Sulfurtransferase
   Mercaptopyruvate + Sulfite => Pyruvate + Thiosulfate  (cytosol)

Citrate cycle (TCA cycle)
1. Isocitrate dehydrogenase (NAD), EC 1.1.1.286, 1.1.1.41
   Isocitrate + Nicotinamide adenine dinucleotide <=> 2-Oxoglutarate + CO2 + Nicotinamide adenine dinucleotide - reduced  (cytosol)
   Genes: ML_bin_25_GM000899

Fatty acid elongation
1. B-ketoacyl synthetase (palmitate, n-C16:0), EC 2.3.1.41, 2.3.1.85
   Acetyl-CoA + 20 H+ + 7 Malonyl CoA + 14 Nicotinamide adenine dinucleotide phosphate - reduced => 7 CO2 + 8 Coenzyme A + 6 H2O + Hexadecanoate (n-C16:0) + 14 Nicotinamide adenine dinucleotide phosphate  (cytosol)
   Genes: (ML_bin_25_GM001263 and ML_bin_25_GM001980) or (ML_bin_25_GM001980 and ML_bin_25_GM002184 and ML_bin_25_GM002426)

Respiratory chain
1. LDH D1
   D-Lactate + Menaquinone 6 => Menaquinol 6 + Pyruvate  (cytosol)
   Genes: ML_bin_25_GM000504

Photosynthesis
1. Mehler reaction, EC 1.6.3.2
   H+ + Nicotinamide adenine dinucleotide phosphate - reduced + 0.5 O2 => H2O + Nicotinamide adenine dinucleotide phosphate  (cytosol)
   Genes: ML_bin_25_GM002587

Methylglyoxal Metabolism
1. Methylglyoxal synthase, EC 4.2.3.3
   Dihydroxyacetone phosphate => Methylglyoxal + Phosphate  (cytosol)
   Genes: none (spontaneous)

Mannitol Metabolism
1. Mannitol dehydrogenase (fructose), EC 1.1.1.11, 1.1.1.67
   D-Mannitol + Nicotinamide adenine dinucleotide => D-Fructose + H+ + Nicotinamide adenine dinucleotide - reduced  (cytosol)
2. Mannitol dehydrogenase, EC 1.1.1.255
   D-Mannitol + Nicotinamide adenine dinucleotide <=> H+ + D-Mannose + Nicotinamide adenine dinucleotide - reduced  (cytosol)

Vitamins and Cofactor Biosynthesis
1. 5,10-methylenetetrahydrofolate reductase (FADH2), EC 1.7.99.5
   Flavin adenine dinucleotide reduced + H+ + 5,10-Methylenetetrahydrofolate => 5-Methyltetrahydrofolate + Flavin adenine dinucleotide oxidized  (cytosol)
2. Phosphopantothenate-cysteine ligase, EC 6.3.2.5
   D-4'-Phosphopantothenate + CTP + L-Cysteine => N-((R)-4-Phosphopantothenoyl)-L-cysteine + CDP + H+ + Phosphate  (cytosol)
   Genes: ML_bin_25_GM000827

Secondary transporters
1. NAt6
   H+ [extracellular space] + Sodium [extracellular space] => H+ [cytosol] + Sodium [cytosol]
   Genes: ML_bin_25_GM000594 or ML_bin_25_GM001248

beta-Alanine metabolism
1. Nalpha-(beta-alanyl)-L-histidine hydrolase IR
   L-Carnosine + H2O => Beta-Alanine + L-Histidine  (cytosol)
   Genes: ML_bin_25_GM002586

Other
1. Ammomnium proton dissociation
   H+ + Ammonia <=> Ammonium  (cytosol)
   Genes: none (spontaneous)

Biomass and maintenance functions
1. Nucleoside-triphosphatase (ATP), EC 3.6.1.15, 3.6.1.3, 3.6.1.5, 3.6.1.8, 3.6.3.1, 3.6.3.10, 3.6.3.11, 3.6.3.12, 3.6.3.14, 3.6.3.15, 3.6.3.16, 3.6.3.17, 3.6.3.18, 3.6.3.19, 3.6.3.2, 3.6.3.20, 3.6.3.21, 3.6.3.22, 3.6.3.23, 3.6.3.24, 3.6.3.25, 3.6.3.26, 3.6.3.27, 3.6.3.28, 3.6.3.29, 3.6.3.3, 3.6.3.30, 3.6.3.31, 3.6.3.32, 3.6.3.33, 3.6.3.34, 3.6.3.35, 3.6.3.36, 3.6.3.37, 3.6.3.38, 3.6.3.39, 3.6.3.4, 3.6.3.40, 3.6.3.41, 3.6.3.42, 3.6.3.43, 3.6.3.44, 3.6.3.46, 3.6.3.47, 3.6.3.48, 3.6.3.49, 3.6.3.5, 3.6.3.50, 3.6.3.51, 3.6.3.52, 3.6.3.53, 3.6.3.54, 3.6.3.6, 3.6.3.7, 3.6.3.8, 3.6.3.9, 3.6.4.1, 3.6.4.10, 3.6.4.11, 3.6.4.12, 3.6.4.13, 3.6.4.2, 3.6.4.3, 3.6.4.4, 3.6.4.5, 3.6.4.6, 3.6.4.7, 3.6.4.8, 3.6.4.9
   ATP + H2O => ADP + H+ + Phosphate  (cytosol)
   Genes: ML_bin_25_GM000808 or ML_bin_25_GM001727
2. ATP maintenance requirement, EC 3.6.1.15, 3.6.1.3, 3.6.1.5
   ATP + H2O => ADP + H+ + Phosphate  (cytosol)

Energy Production and Conversion
1. Phosphofructokinase (s7p)
   ATP + Sedoheptulose 7-phosphate => ADP + Sedoheptulose 1,7-bisphosphate + H+  (cytosol)
   Genes: ML_bin_25_GM002562

CoA Biosynthesis
1. 4'-Phosphopantothenate:L-cysteine ligase, EC 6.3.2.5
   D-4'-Phosphopantothenate + ATP + L-Cysteine => N-((R)-4-Phosphopantothenoyl)-L-cysteine + AMP + H+ + Diphosphate  (cytosol)
   Genes: ML_bin_25_GM000827

Amino acid metabolism: Proline and Arginine metabolism
1. Prolyl 4-hydroxylase, EC 1.14.11.2
   2-Oxoglutarate + O2 + L-Proline => Trans 4 Hydroxy L proline + CO2 + Succinate  (cytosol)

Sulfur Cysteine and methionine metabolism
1. Ferredoxin-sulfite reductase, EC 1.8.7.1
   6 Reduced ferredoxin + 8 H+ + Sulfite => 6 Oxidized ferredoxin + 3 H2O + Hydrogen sulfide  (cytosol)

Aminosugar metabolism
1. UDP-N-acetylglucosamine 4-epimerase, EC 5.1.3.2, 5.1.3.7
   UDP-N-acetyl-D-glucosamine <=> UDP-N-acetyl-D-galactosamine  (cytosol)
   Genes: ML_bin_25_GM002430

Cell Wall/Membrane/Envelope Metabolism
1. UDP-N-acetylglucosamine 1-carboxyvinyltransferase
   Phosphoenolpyruvate + UDP-N-acetyl-D-glucosamine => Phosphate + UDP-N-acetyl-3-O-(1-carboxyvinyl)-D-glucosamine  (cytosol)
   Genes: ML_bin_25_GM001433

Channel-type facilitator
1. Cation Diffusion Facilitator (Cdf) Tcdb:2.A.4.2.3
   Zinc [extracellular space] => Zinc [cytosol]
   Genes: ML_bin_25_GM001417